Model Exported from COBRA Toolbox (emilpaulitz/PCM): MetaCyc:glycolysis II (from fructose 6-phosphate)
Organism: an organism or community that the file does not name
10 reactions and 25 genes.

reaction | equation | compartment | EC | gene rule | PMID
2-phospho-D-glycerate hydro-lyase (phosphoenolpyruvate-forming) | 2-Phosphoglycerate <=> H2O, water + Phosphoenolpyruvate | chloroplast | 4.2.1.11 | EZV62_024076 or lcl_VAHF01000011.1_prot_TXG51552.1_1394 | -
D-Fructose-1,6-bisphosphate 1-phosphohydrolase | H2O, water + Fructose 1,6-bisphosphate => Orthophosphate + 2 H+, proton + D-Fructose 6-phosphate | chloroplast | 3.1.3.11 | EZV62_016560 or lcl_VAHF01000007.1_prot_TXG58731.1_1275 | -
ATP:D-fructose-6-phosphate 1-phosphotransferase | Adenosine 5-triphosphate + H+, proton + D-Fructose 6-phosphate => Adenosine 5-diphosphate + Fructose 1,6-bisphosphate | chloroplast | 2.7.1.11 | EZV62_005450 or EZV62_012862 or EZV62_014684 or lcl_VAHF01000002.1_prot_TXG70515.1_2372 | -
ATP:3-phospho-D-glycerate 1-phosphotransferase | Adenosine 5-triphosphate + 3-Phosphoglycerate <=> Adenosine 5-diphosphate + 3-Phospho-D-glyceroyl phosphate | chloroplast | 2.7.2.3 | lcl_VAHF01000002.1_prot_TXG71303.1_3160 | -
Pyr kinase | Adenosine 5-diphosphate + Phosphoenolpyruvate + H+, proton => Adenosine 5-triphosphate + Pyruvate | chloroplast | 2.7.1.40 | (At1g32440 and At3g22960) or (At3g22960 and (lcl_VAHF01000002.1_prot_TXG71051.1_2908 or lcl_VAHF01000002.1_prot_TXG71071.1_2928)) | -
ATP:pyruvate,water phosphotransferase | H2O, water + Adenosine 5-triphosphate + Pyruvate => Orthophosphate + Adenosine 5-monophosphate + Phosphoenolpyruvate + 2 H+, proton | chloroplast | 2.7.9.2 | GRMZM2G412611_T01.CDS | -
D-glyceraldehyde-3-phosphate:NAD+ oxidoreductase (phosphorylating) | Nicotinamide adenine dinucleotide + Orthophosphate + Glyceraldehyde 3-phosphate <=> Nicotinamide adenine dinucleotide - reduced + H+, proton + 3-Phospho-D-glyceroyl phosphate | chloroplast | 1.2.1.12, 1.2.1.59 | EZV62_006287 | -
D-fructose-1,6-bisphosphate D-glyceraldehyde-3-phosphate-lyase (glycerone-phosphate-forming) | Fructose 1,6-bisphosphate <=> 4 H+, proton + Dihydroxyacetone phosphate + Glyceraldehyde 3-phosphate | chloroplast | 4.1.2.13 | EZV62_011649 or EZV62_018593 or lcl_VAHF01000004.1_prot_TXG64655.1_2231 or lcl_VAHF01000008.1_prot_TXG57280.1_1550 | -
D-glyceraldehyde-3-phosphate aldose-ketose-isomerase | Glyceraldehyde 3-phosphate <=> Dihydroxyacetone phosphate | chloroplast | 5.3.1.1 | EZV62_011836 or lcl_VAHF01000004.1_prot_TXG64743.1_2319 or lcl_VAHF01000004.1_prot_TXG64744.1_2320 or lcl_VAHF01000004.1_prot_TXG64842.1_2418 or lcl_VAHF01000004.1_prot_TXG64844.1_2420 | -
D-phosphoglycerate 2,3-phosphomutase | 2-Phosphoglycerate <=> 3-Phosphoglycerate | chloroplast | 5.4.2.11, 5.4.2.12 | EZV62_022021 | -

Genes: EZV62_024076, lcl_VAHF01000011.1_prot_TXG51552.1_1394, EZV62_005450, EZV62_012862, EZV62_014684, lcl_VAHF01000002.1_prot_TXG70515.1_2372, EZV62_016560, lcl_VAHF01000007.1_prot_TXG58731.1_1275, EZV62_011836, lcl_VAHF01000004.1_prot_TXG64743.1_2319, lcl_VAHF01000004.1_prot_TXG64744.1_2320, lcl_VAHF01000004.1_prot_TXG64842.1_2418, lcl_VAHF01000004.1_prot_TXG64844.1_2420, EZV62_006287, EZV62_011649, EZV62_018593, lcl_VAHF01000004.1_prot_TXG64655.1_2231, lcl_VAHF01000008.1_prot_TXG57280.1_1550, lcl_VAHF01000002.1_prot_TXG71303.1_3160, EZV62_022021, At1g32440, At3g22960, lcl_VAHF01000002.1_prot_TXG71051.1_2908, lcl_VAHF01000002.1_prot_TXG71071.1_2928, GRMZM2G412611_T01.CDS